NAD metabolism in Prevotella intermedia ATCC 25611 = DSM 20706
Subsystem of AGORA 1.03 Prevotella intermedia ATCC 25611 = DSM 20706, a genome-scale metabolic model of Prevotella intermedia ATCC 25611 = DSM 20706. It holds 19 reactions and 14 genes.

1. L-aspartate oxidase, EC 1.4.3.16, 1.4.3.2
   L-aspartate(1-) + H2O + O2 -> Hydrogen peroxide + Ammonium + Oxaloacetate  (cytosol)
   Genes: g.207239.CDS.163

2. L-aspartate oxidase, EC 1.5.99
   L-aspartate(1-) + Fumarate -> H+ + Iminoaspartate + Succinate  (cytosol)

3. quinolinate synthase, EC 2.5.1.72
   Dihydroxyacetone phosphate + Iminoaspartate -> 2 H2O + phosphate + quinolinate(2-)  (cytosol)
   Genes: g.207239.CDS.56

4. Nicotinate-Nucleotide Diphosphorylase (Carboxylating), EC 2.4.2.19
   2 H+ + 5-Phospho-alpha-D-ribose 1-diphosphate + quinolinate(2-) -> CO2 + Nicotinate D-ribonucleotide + Diphosphate  (cytosol)
   Genes: g.207239.CDS.436 or g.207239.CDS.311

5. Nicotinate-Nucleotide Adenylyltransferase, EC 2.7.7.1, 2.7.7.18
   ATP + H+ + Nicotinate D-ribonucleotide -> Deamino-NAD+ + Diphosphate  (cytosol)
   Genes: g.207239.CDS.1151 or g.207239.CDS.1151

6. NAD synthase (nh3), EC 6.3.1.5, 6.3.5.1
   ATP + Deamino-NAD+ + Ammonium -> AMP + H+ + NAD+ + Diphosphate  (cytosol)
   Genes: g.207239.CDS.2217

7. NAD Synthase (Glutamine-Hydrolysing), EC 6.3.5.1
   ATP + Deamino-NAD+ + L-glutamine + H2O -> AMP + L-glutamate(1-) + H+ + NAD+ + Diphosphate  (cytosol)
   Genes: g.207239.CDS.2217

8. Nicotinate-nucleotide dimethylbenzimidazole phosphoribosyltransferase, EC 2.4.2.21
   5,6-Dimethylbenzimidazole + Nicotinate D-ribonucleotide -> N1-(5-Phospho-alpha-D-ribosyl)-5,6-dimethylbenzimidazole + H+ + Nicotinate  (cytosol)
   Genes: unknown gene

9. NAPRTase, EC 2.4.2.11
   H+ + Nicotinate + 5-Phospho-alpha-D-ribose 1-diphosphate -> Nicotinate D-ribonucleotide + Diphosphate  (cytosol)
   Genes: g.207239.CDS.1694

10. Nicotinate D-Ribonucleotide Phosphohydrolase, EC 3.1.3.-, 3.1.3.5
   H2O + Nicotinate D-ribonucleotide -> Nicotinate D-ribonucleoside + phosphate  (cytosol)
   Genes: g.207239.CDS.1119 or g.207239.CDS.287 or g.207239.CDS.1322

11. nucleotide phosphatase, EC 2.4.2.1
   H+ + Nicotinate + alpha-D-Ribose 1-phosphate <-> Nicotinate D-ribonucleoside + phosphate  (cytosol)
   Genes: g.207239.CDS.291 or g.207239.CDS.321

12. L-aspartate oxidase, EC 1.4.3.16
   L-aspartate(1-) + O2 -> Hydrogen peroxide + H+ + Iminoaspartate  (cytosol)
   Genes: g.207239.CDS.163

13. NAD Kinase, EC 2.7.1.23
   ATP + NAD+ -> ADP + H+ + NADP+  (cytosol)
   Genes: g.207239.CDS.1565

14. NAD kinase (dTTP), EC 2.7.1.23
   dTTP + NAD+ -> dTDP + H+ + NADP+  (cytosol)
   Genes: g.207239.CDS.1565

15. NAD Nucleosidase, EC 3.2.2.5, 3.2.2.6, 3.5.1.-
   H2O + NAD+ -> ADPribose + H+ + Nicotinamide  (cytosol)

16. nicotinamidase, EC 3.5.1.19
   H2O + Nicotinamide -> Nicotinate + Ammonium  (cytosol)

17. Purine-Nucleoside Phosphorylase, EC 2.4.2, 2.4.2.1
   phosphate + N-Ribosylnicotinamide <-> H+ + Nicotinamide + alpha-D-Ribose 1-phosphate  (cytosol)
   Genes: g.207239.CDS.321 or g.207239.CDS.291

18. nicotinamide-nucleotide adenylyltransferase, EC 2.7.7.1, 2.7.7.18
   ATP + H+ + NMN -> NAD+ + Diphosphate  (cytosol)
   Genes: g.207239.CDS.1151

19. NMN phosphatase
   ADP + H+ + NMN -> ATP + N-Ribosylnicotinamide  (cytosol)
   Genes: g.207239.CDS.2132

Genes: g.207239.CDS.163, g.207239.CDS.1565, g.207239.CDS.2217, g.207239.CDS.1694, g.207239.CDS.1151, g.207239.CDS.2132, g.207239.CDS.436, g.207239.CDS.311, g.207239.CDS.291, g.207239.CDS.321, g.207239.CDS.1119, g.207239.CDS.287, g.207239.CDS.1322, g.207239.CDS.56